One subsystem of Lactobacillus rhamnosus strain ASCC 290 (Tjmoutinho/Lactobacillus), a genome-scale metabolic model of Lacticaseibacillus rhamnosus: 8 reactions and 9 genes.
The model file names no subsystems; reactions are grouped by the subsystem or pathway that their identifiers have in BiGG, VMH, KEGG or MetaCyc, so a group may be only a fragment of its pathway.

1. dTTP:alpha-D-glucose-1-phosphate thymidylyltransferase, EC 2.7.7.24
   Glucose-1-phosphate + TTP <=> PPi + dTDPglucose  (cytosol)
   Genes: 47715_._129_._peg_._1796

2. dTDPglucose 4,6-hydro-lyase, EC 4.2.1.46
   dTDPglucose => H2O + dTDP-4-oxo-6-deoxy-D-glucose  (cytosol)
   Genes: 47715_._129_._peg_._1794

3. dTDP-4-dehydro-6-deoxy-D-glucose 3,5-epimerase, EC 5.1.3.13
   dTDP-4-oxo-6-deoxy-D-glucose <=> dTDP-4-oxo-L-rhamnose  (cytosol)
   Genes: 47715_._129_._peg_._1795 or 47715_._129_._peg_._2782

4. dTDP-6-deoxy-L-mannose:NADP+ 4-oxidoreductase, EC 1.1.1.133
   NADP + dTDP-rhamnose <=> NADPH + H+ + dTDP-4-oxo-L-rhamnose  (cytosol)
   Genes: 47715_._129_._peg_._1793 or 47715_._129_._peg_._1793

5. 1D-myo-Inositol 3-phosphate phosphohydrolase, EC 3.1.3.25
   H2O + Inositol 3-phosphate => Phosphate + L-Inositol  (cytosol)
   Genes: 47715_._129_._peg_._1088

6. myo-Inositol:NAD+ 2-oxidoreductase, EC 1.1.1.18
   NAD + L-Inositol <=> NADH + H+ + 2-Inosose  (cytosol)
   Genes: 47715_._129_._peg_._71

7. ATP:streptomycin 6-phosphotransferase, EC 2.7.1.72
   ATP + Streptomycin <=> ADP + Streptomycin 6-phosphate  (cytosol)
   Genes: 47715_._129_._peg_._988

8. ATP:D-glucose 6-phosphotransferase, EC 2.7.1.1, 2.7.1.2
   ATP + D-Glucose <=> ADP + H+ + D-glucose-6-phosphate  (cytosol)
   Genes: 47715_._129_._peg_._1441

Subsystem: Streptomycin biosynthesis